One subsystem of Generic genome-scale metabolic model of Homo sapiens (saracardoso/Metabolic_Models), a genome-scale metabolic model of Homo sapiens: 19 reactions and 472 genes.

1. Carboxylesterase, EC 3.1.1.1, 3.1.1.84, 3.1.1.56
   cocaine + H2O => benzoate + ecgonine-methyl ester + H+  (cytosol)
   Genes: CES5A or CES3 or CES2 or CES1
   KEGG R06728; MetaNetX MNXR110488

2. HMR_8645, EC 3.1.1.84
   cocaine + H2O => benzoate + ecgonine-methyl ester + H+  (endoplasmic reticulum)
   Genes: CES2
   KEGG R06728; MetaNetX MNXR96850

3. HMR_9465, EC 3.2.1.10
   H2O + isomaltose => 2 glucose  (extracellular)
   Genes: SI
   Evidence: PMID 17194452
   KEGG R01718; MetaNetX MNXR101625, MNXR107140

4. HMR_9474, EC 2.1.1.6
   hippurate + SAM => H+ + O-methylhippurate + SAH  (cytosol)
   Genes: COMT or LRRC51 or TOMT
   Evidence: PMID 4436409
   MetaNetX MNXR103614

5. HMR_9483, EC 3.4.21.59
   2 H2O + kinetensin => kinetensin 1-3 + kinetensin 4-8 + leucine  (extracellular)
   Genes: TPSD1 or TPSAB1 or TPSB2
   Evidence: PMID 1800960

6. GTP:5-Hydroxy-L-Lysine O-Phosphotransferase, EC 2.7.1.81
   GTP + L-hydroxylysine <=> GDP + 5-Phosphonooxy-L-lysine  (cytosol)
   Genes: HYKK
   KEGG R03378; MetaNetX MNXR100675

7. 5-Phosphonooxy-L-Lysine Phospho-Lyase, EC 4.2.3.134
   H2O + 5-Phosphonooxy-L-lysine => 2-aminoadipate 6-semialdehyde + H+ + NH3 + Pi  (cytosol)
   Genes: PHYKPL
   KEGG R10270; MetaNetX MNXR95619

8. HMR_9556, EC 3.2.1.23
   H2O + lactose-6-phosphate => lactose + Pi  (extracellular)
   Genes: LCT and GLB1L and GLB1 and TMPPE
   Evidence: PMID 3109378
   KEGG R01679; MetaNetX MNXR105332

9. HMR 9561
   H2O + retinyl palmitate => H+ + palmitate + retinol  (extracellular)
   Genes: CLPS
   Evidence: PMID 10769148, 8017323
   KEGG R02368; MetaNetX MNXR125123

10. HMR_9571, EC 2.3.2.2
   gamma-glutamyl-beta-cyanoalanine + H2O => glutamate + H+ + L-3-cyanoalanine  (extracellular)
   Genes: GGT5 or GGT1 or GGTLC2 or GGT7 or GGT2P or GGT6 or GGTLC3
   Evidence: PMID 1968061
   KEGG R03970; MetaNetX MNXR105361

11. HMR_9572, EC 2.3.2.2
   glutamate + 2 H+ + L-3-cyanoalanine => CO2 + gamma-glutamyl-3-aminopropiononitrile + H2O  (extracellular)
   Genes: GGT5 or GGT1 or GGTLC2 or GGT7 or GGT2P or GGT6 or GGTLC3
   Evidence: PMID 1968061
   KEGG R03971; MetaNetX MNXR105362, MNXR108560

12. HMR_9488, EC 2.7.11.19
   2 [phosphorylase B] + 4 ATP => [phosphorylase A] + 4 ADP  (cytosol)
   Genes: (PHKA1 and PHKB and PHKG1) or PHKA2 or CALM2 or PHKG2 or CALM3 or CALM1
   KEGG R00076; MetaNetX MNXR106377

13. HMR_9489, EC 3.1.3.17
   [phosphorylase A] + 4 H2O => 2 [phosphorylase B] + 4 H+ + 4 Pi  (cytosol)
   KEGG R00077; MetaNetX MNXR106378

14. HMR_9493, EC 2.7.11.18
   m00190c + ATP => [myosin light chain]-phosphate + ADP  (cytosol)
   Genes: MYLK or MYLK2 or OBSL1 or MYLK3 or MYLK4
   KEGG R03150; MetaNetX MNXR107985

15. HMR_9494, EC 3.1.3.53
   [myosin light chain]-phosphate + H2O => m00190c + H+ + Pi  (cytosol)
   KEGG R03151; MetaNetX MNXR107986

16. HMR_9516, EC 3.1.3.43
   [pyruvate dehydrogenase (acetyl transferring)]-phosphate + H2O => [pyruvate dehydrogenase (acetyl transferring)] + Pi  (cytosol)
   Genes: PDP1 or PDP2
   KEGG R03450; MetaNetX MNXR108180

17. HMR_9517, EC 2.7.11.2
   [pyruvate dehydrogenase (acetyl transferring)] + ATP => [pyruvate dehydrogenase (acetyl transferring)]-phosphate + ADP + H+  (cytosol)
   Genes: PDK4 or PDK2 or PDK3 or PDK1
   KEGG R03449; MetaNetX MNXR108179

18. HMR_9577, EC 2.7.11.1, 2.7.11.8, 2.7.11.9, 2.7.11.10, 2.7.11.11, 2.7.11.12, 2.7.11.13, 2.7.11.17, 2.7.11.21, 2.7.11.22, 2.7.11.24, 2.7.11.25, 2.7.11.30, 2.7.12.1, 2.7.12.2
   [protein] + ATP => ADP + phosphoprotein  (cytosol)
   Genes: (TGFBR1 and TGFBR2) or (IKBKB and CHUK) or (TRPM7 and TRPM6) or (CSNK2A2 and CSNK2A1) or (CDK8 and CDK19) or (RAF1 and BRAF) or CAMKK1 or PRKAR2B or MAP3K14 or MAP3K9 or CDKL3 or MARK4 or CDKL5 or CAMK1G or CDK11A or DYRK4 or MAP4K3 or MAP4K5 or CLK1 or PRKCH or VRK2 or MAP2K3 or DAPK2 or TRIO or MAPK9 or EIF2AK2 or CDK14 or CAMK2B or RIOK2 or CDK17 or WNK1 or HIPK2 or PKN2 or MAP2K4 or SLK or PRKCQ or CDK13 or PRKCZ or ROCK1 or MAST4 or MAPK6 or TESK2 or CSNK2A2 or CAMK2A or MAP4K4 or RPS6KA2 or MYO3B or PRKACA or RPS6KA6 or SPEG or MARK2 or STK10 or MAP3K13 or NUAK1 or MARK3 or MAP2K7 or PAK3 or ARAF or MKNK1 or MOK or STK17B or ULK2 or MAP3K4 or MAST2 or EIF2AK1 or NLK or AURKA or MAPKAPK5 or IRAK3 or MAP3K20 or MAP3K1 or MYO3A or SRPK1 or CDC7 or MAST3 or MKNK2 or MAPK1 or CDKL1 or VRK1 or RPS6KA5 or SGK2 or STK4 or CSNK2A1 or PAK5 or RIOK3 or PIM2 or CDK16 or STK24 or MAPK3 or SGK3 or RIPK2 or STK3 or MAP4K1 or DMPK or VRK3 or AURKC or DYRK1B or AKT2 or PRKD2 or MAST1 or CDK6 or PRKAG2 or LIMK1 or TESK1 or MAPK8 or BMPR1A or MAP3K8 or RPS6KB1 or PRKAR1A or MAP2K6 or MAPK10 or HIPK3 or CAMKK2 or MAK or MAPK14 or STK38 or CILK1 or PRP4K or TTK or CERT1 or CLK4 or CSNK1A1 or PRKAR2A or NEK11 or MAPKAPK3 or ACVR2B or NEK4 or ACVR1 or STK16 or PASK or STK25 or PRKD3 or AAK1 or MARK1 or AKT3 or CDK18 or NEK2 or RPS6KA1 or STK11 or SGK1 or NEK6 or NEK9 or MASTL or ACVR2A or CIT or PKN1 or CDK2 or ACVR1C or RIOK1 or GTF2F1 or STK35 or WNK4 or PRKCG or MAP2K2 or DYRK2 or PKMYT1 or EIF2AK4 or RIPK3 or PRKCSH or STK33 or PAK4 or MAP3K10 or PNCK or LATS1 or PRKAB2 or PRKAA1 or DSTYK or DCLK1 or CSNK1G2 or CDK7 or IRAK2 or CAMK1 or ROCK2 or ERN2 or STK26 or TAOK3 or SRPK2 or MAP3K7 or AMHR2 or CDK4 or ACVR1B or NEK3 or RPS6KC1 or CDK9 or PIM1 or RIPK1 or NEK1 or MAP2K5 or BUB1B-PAK6 or CDK15 or PRKG2 or BMPR1B or BMP2K or CDKL2 or ACVRL1 or MAP3K12 or TSSK4 or ULK3 or PDPK1 or MINK1 or CSNK1D or MAPK4 or HUNK or AKT1 or PLK4 or MAP3K6 or PRKACB or DYRK3 or MAP3K21 or CDC42BPA or CAMK2D or PLK2 or MYLK4 or TLK2 or CASK or TAF1 or PSKH2 or CAMK2G or PAK1 or ATM or CHEK1 or TAOK2 or LATS2 or CSNK1G3 or NEK7 or UHMK1 or CAMK4 or STK32B or PRKCA or LRRK1 or TNIK or TTN or CDK20 or MAPK13 or BUB1B or SMG1 or DYRK1A or PINK1 or PSKH1 or KALRN or PKN3 or BRSK1 or TAOK1 or SIK3 or NEK8 or RPS6KA4 or PRKAA2 or TSSK3 or MAPKAPK2 or HIPK1 or STK36 or NUAK2 or PRKCI or SNRK or PRKCD or STK17A or CDK5 or FASTK or PRKACG or WNK2 or MELK or STK32C or ILK or WEE1 or MAPK7 or PRKCB or PLK1 or CDK12 or DAPK3 or ULK4 or MAP4K2 or PBK or MLKL or MAP2K1 or CSNK1G1 or STK32A or BUB1 or MAP3K2 or SIK2 or CDK1 or DCLK2 or PRKCE or CDC42BPG or EIF2AK3 or TP53RK or MOS or OXSR1 or MAP3K11 or PLK3 or BRSK2 or ATR or RPS6KB2 or CLK2 or ULK1 or RPS6KA3 or TSSK6 or ERN1 or GAK or AURKB or CLK3 or CSNK1A1L or PAK2 or MAP3K15 or MAPK15 or LMTK1 or LIMK2 or CAMK1D or RIPK4 or TBK1 or CHEK2 or PRKX or IRAK1 or PRKD1 or SRPK3 or CDK10 or MAPK11 or PRKG1 or BCR or MAPK12 or PRKAR1B or SBK1 or LRRK2 or STK31 or PIK3R4 or WNK3 or DAPK1 or NEK5 or MAP3K5 or IRAK4 or PIM3 or TLK1 or STK39 or CDC42BPB or MAP3K3 or BMPR2 or WHR1 or CSNK2B or CDKL4 or TSSK2 or STK38L or TSSK1B or CSNK1E or WEE2 or CDK11B or CDK3 or PRKDC or IKBKE
   KEGG R00162; MetaNetX MNXR106414

19. HMR_9578, EC 3.1.3.16
   H2O + phosphoprotein => [protein] + H+ + Pi  (cytosol)
   Genes: (PPP3CA and PPP3R1) or (PPP2R1A and PPP2CA) or (PPP2CB and PPP2R1A and PPP2R2A) or PPP5C or PHLPP2 or CTDP1 or PPP2R3A or PPP2R2C or DUSP13B or DUSP12 or PHLPP1 or SSH1 or PPEF1 or PPM1F or CDKN3 or PPM1A or PPP3CB or DUSP3 or PTPMT1 or DUSP16 or EPM2A or DUSP22 or PPM1G or PPP6C or PPP1R3C or DUSP1 or DUSP4 or PPP3CC or RPAP2 or STYXL1 or DUSP9 or PPP1R1B or ILKAP or DUSP26 or PPP1R1A or PPP2R1B or PPM1B or DUSP5 or DUSP6 or SSH2 or DUSP10 or DUSP11 or CTDSP1 or CTDSPL or DUSP15 or PPP4C or PPP1R3A or PPEF2 or PPP2R2B or DUSP2 or DUSP23 or SSU72 or DUSP19 or PPM1K or DUSP7 or PPM1M or UBLCP1 or DUSP18 or PPP2R3B or PPM1D or PPP1CA or SSH3 or PPM1E or CTDSP2 or PPP1R2 or DUSP8 or PPP1CC or PPP3R2 or DUSP28 or DUSP29 or DUSP21 or STYXL2 or PPP1CB or PGAM5 or DUSP14
   KEGG R00164; MetaNetX MNXR106415

Subsystem: Isolated